Metabolic pathways - Pelagovum pacificum (part 2 of 8)
KEGG pathway ppaf01100
Organism: Pelagovum pacificum (Prokaryotes > Bacteria > Alphaproteobacteria > Pelagovum)
Genes are placed on KEGG's reference pathway by orthology. The organism may not use every step.

Cobalamin biosynthesis, cobyrinate a,c-diamide => cobalamin (module M00122, complete in this genome):
(5) Adenosyl cobinamide phosphate <=> Adenosine-GDP-cobinamide. Adenosyl cobinamide phosphate + GTP <=> Adenosine-GDP-cobinamide + Diphosphate (R05222, EC 2.7.7.62). Catalysed by adenosylcobinamide kinase / adenosylcobinamide-phosphate guanylyltransferase: cobU.
(6) New starting compound: Dimethylbenzimidazole <=> N1-(5-Phospho-alpha-D-ribosyl)-5,6-dimethylbenzimidazole. Nicotinate D-ribonucleotide + Dimethylbenzimidazole <=> Nicotinate + N1-(5-Phospho-alpha-D-ribosyl)-5,6-dimethylbenzimidazole + H+ (R04148, EC 2.4.2.21). Catalysed by nicotinate-nucleotide--dimethylbenzimidazole phosphoribosyltransferase: cobT (I8N54_05355).
(7) N1-(5-Phospho-alpha-D-ribosyl)-5,6-dimethylbenzimidazole <=> alpha-Ribazole. N1-(5-Phospho-alpha-D-ribosyl)-5,6-dimethylbenzimidazole + H2O <=> alpha-Ribazole + Orthophosphate (R04594, EC 3.1.3.73). Catalysed by alpha-ribazole phosphatase: I8N54_15295.
(8) Adenosine-GDP-cobinamide + alpha-Ribazole <=> Cobamide coenzyme. Cobamide coenzyme + GMP <=> Adenosine-GDP-cobinamide + alpha-Ribazole (R05223, EC 2.7.8.26). Catalysed by adenosylcobinamide-GDP ribazoletransferase: cobS (I8N54_05350).

Gluconeogenesis, oxaloacetate => fructose-6P (module M00003, complete in this genome):
(1) Oxaloacetate <=> Phosphoenolpyruvate. ATP + Oxaloacetate <=> ADP + Phosphoenolpyruvate + CO2 (R00341, EC 4.1.1.49). Catalysed by phosphoenolpyruvate carboxykinase (ATP): I8N54_16160.
(2) Phosphoenolpyruvate <=> 2-Phospho-D-glycerate. Reaction R00658 (eno), as in step 9 of module M00001.
(3) 2-Phospho-D-glycerate <=> 3-Phospho-D-glycerate. Reaction R01518 (I8N54_17940), as in step 8 of module M00001.
(4) 3-Phospho-D-glycerate <=> 3-Phospho-D-glyceroyl phosphate. Reaction R01512 (I8N54_10280), as in step 7 of module M00001.
(5) 3-Phospho-D-glyceroyl phosphate <=> D-Glyceraldehyde 3-phosphate. Reaction R01061 (gap), as in step 6 of module M00001.
(6) D-Glyceraldehyde 3-phosphate <=> Glycerone phosphate. Reaction R01015 (I8N54_10135), as in step 5 of module M00001.
(7) Glycerone phosphate + D-Glyceraldehyde 3-phosphate <=> D-Fructose 1,6-bisphosphate. Reaction R01068 (I8N54_10290, I8N54_11380), as in step 4 of module M00001.
(8) D-Fructose 1,6-bisphosphate <=> D-Fructose 6-phosphate. D-Fructose 1,6-bisphosphate + H2O <=> D-Fructose 6-phosphate + Orthophosphate (R00762, EC 3.1.3.11). Catalysed by fructose-1,6-bisphosphatase I: I8N54_11375; fructose-1,6-bisphosphatase II / sedoheptulose-1,7-bisphosphatase: glpX (I8N54_03605).

Shikimate pathway, phosphoenolpyruvate + erythrose-4P => chorismate (module M00022, complete in this genome):
(1) Phosphoenolpyruvate + D-Erythrose 4-phosphate <=> 2-Dehydro-3-deoxy-D-arabino-heptonate 7-phosphate. Phosphoenolpyruvate + D-Erythrose 4-phosphate + H2O <=> 2-Dehydro-3-deoxy-D-arabino-heptonate 7-phosphate + Orthophosphate (R01826, EC 2.5.1.54). Catalysed by 3-deoxy-7-phosphoheptulonate synthase: I8N54_09370.
(2) 2-Dehydro-3-deoxy-D-arabino-heptonate 7-phosphate <=> 3-Dehydroquinate. 2-Dehydro-3-deoxy-D-arabino-heptonate 7-phosphate <=> 3-Dehydroquinate + Orthophosphate (R03083, EC 4.2.3.4). Catalysed by 3-dehydroquinate synthase: I8N54_09925.
(3) 3-Dehydroquinate <=> 3-Dehydroshikimate. 3-Dehydroquinate <=> 3-Dehydroshikimate + H2O (R03084, EC 4.2.1.10). Catalysed by 3-dehydroquinate dehydratase II: aroQ (I8N54_18380).
(4) 3-Dehydroshikimate <=> Shikimate. Shikimate + NADP+ <=> 3-Dehydroshikimate + NADPH + H+ (R02413, EC 1.1.1.25). Catalysed by shikimate dehydrogenase: I8N54_18710.
(5) Shikimate <=> Shikimate 3-phosphate. ATP + Shikimate <=> ADP + Shikimate 3-phosphate (R02412, EC 2.7.1.71). Catalysed by shikimate kinase: I8N54_09930.
(6) Shikimate 3-phosphate <=> 5-O-(1-Carboxyvinyl)-3-phosphoshikimate. Phosphoenolpyruvate + Shikimate 3-phosphate <=> Orthophosphate + 5-O-(1-Carboxyvinyl)-3-phosphoshikimate (R03460, EC 2.5.1.19). Catalysed by 3-phosphoshikimate 1-carboxyvinyltransferase: aroA (I8N54_16285).
(7) 5-O-(1-Carboxyvinyl)-3-phosphoshikimate <=> Chorismate. 5-O-(1-Carboxyvinyl)-3-phosphoshikimate <=> Chorismate + Orthophosphate (R01714, EC 4.2.3.5). Catalysed by chorismate synthase: aroC (I8N54_00185).

Glyoxylate cycle (module M00012, complete in this genome):
(1) Acetyl-CoA + Oxaloacetate <=> Citrate. Reaction R00351 (gltA), as in step 1 of module M00009.
(2) Citrate <=> cis-Aconitate. Reaction R01325 (acnA), as in step 2 of module M00009.
(3) cis-Aconitate <=> Isocitrate. Reaction R01900 (acnA), as in step 2 of module M00009.
(4) Isocitrate <=> Glyoxylate. Isocitrate <=> Succinate + Glyoxylate (R00479, EC 4.1.3.1). Catalysed by isocitrate/methylisocitrate lyase: I8N54_11460.
(5) Acetyl-CoA + Glyoxylate <=> (S)-Malate. (S)-Malate + CoA <=> Acetyl-CoA + H2O + Glyoxylate (R00472, EC 2.3.3.9). Catalysed by malate synthase: I8N54_05260. Alternatively: L-Malyl-CoA <=> Acetyl-CoA + Glyoxylate (R00473). No gene is listed for this reaction. Then: L-Malyl-CoA + H2O <=> (S)-Malate + CoA (R10612, EC 3.1.2.30). Catalysed by (3S)-malyl-CoA thioesterase: I8N54_16895.
(6) (S)-Malate <=> Oxaloacetate. Reaction R00342 (mdh), as in step 10 of module M00009.

UDP-MurNAc biosynthesis, Fru-6P => UDP-MurNAc (module M00995, complete in this genome):
(1) D-Fructose 6-phosphate <=> D-Glucosamine 6-phosphate. L-Glutamine + D-Fructose 6-phosphate <=> L-Glutamate + D-Glucosamine 6-phosphate (R00768, EC 2.6.1.16). Catalysed by glutamine---fructose-6-phosphate transaminase (isomerizing): glmS (I8N54_06240), I8N54_13260.
(2) D-Glucosamine 6-phosphate <=> alpha-D-Glucosamine 1-phosphate. alpha-D-Glucosamine 1-phosphate <=> D-Glucosamine 6-phosphate (R02060, EC 5.4.2.10). Catalysed by phosphoglucosamine mutase: I8N54_03865.
(3) alpha-D-Glucosamine 1-phosphate <=> N-Acetyl-alpha-D-glucosamine 1-phosphate. Acetyl-CoA + alpha-D-Glucosamine 1-phosphate <=> CoA + N-Acetyl-alpha-D-glucosamine 1-phosphate (R05332, EC 2.3.1.157). Catalysed by bifunctional UDP-N-acetylglucosamine pyrophosphorylase / glucosamine-1-phosphate N-acetyltransferase: glmU (I8N54_06245).
(4) N-Acetyl-alpha-D-glucosamine 1-phosphate <=> UDP-N-acetyl-alpha-D-glucosamine. UTP + N-Acetyl-alpha-D-glucosamine 1-phosphate <=> Diphosphate + UDP-N-acetyl-alpha-D-glucosamine (R00416, EC 2.7.7.23). Catalysed by bifunctional UDP-N-acetylglucosamine pyrophosphorylase / glucosamine-1-phosphate N-acetyltransferase: glmU.
(5) UDP-N-acetyl-alpha-D-glucosamine <=> UDP-N-acetyl-3-(1-carboxyvinyl)-D-glucosamine. Phosphoenolpyruvate + UDP-N-acetyl-alpha-D-glucosamine <=> UDP-N-acetyl-3-(1-carboxyvinyl)-D-glucosamine + Orthophosphate (R00660, EC 2.5.1.7). Catalysed by UDP-N-acetylglucosamine 1-carboxyvinyltransferase: murA (I8N54_05190).
(6) UDP-N-acetyl-3-(1-carboxyvinyl)-D-glucosamine <=> UDP-N-acetylmuramate. UDP-N-acetylmuramate + NAD+ <=> UDP-N-acetyl-3-(1-carboxyvinyl)-D-glucosamine + NADH + H+ (R03191, EC 1.3.1.98). Catalysed by UDP-N-acetylmuramate dehydrogenase: murB (I8N54_13680). Alternatively: UDP-N-acetylmuramate + NADP+ <=> UDP-N-acetyl-3-(1-carboxyvinyl)-D-glucosamine + NADPH + H+ (R03192, EC 1.3.1.98). Catalysed by UDP-N-acetylmuramate dehydrogenase: murB.

Tryptophan biosynthesis, chorismate => tryptophan (module M00023, complete in this genome):
(1) Chorismate <=> Anthranilate. Chorismate + Ammonia <=> Anthranilate + Pyruvate + H2O (R00985, EC 4.1.3.27). Catalysed by anthranilate synthase component I: I8N54_08620; anthranilate synthase component II: I8N54_08605. Alternatively: Chorismate + L-Glutamine <=> Anthranilate + Pyruvate + L-Glutamate (R00986, EC 4.1.3.27). Catalysed by anthranilate synthase component I: I8N54_08620; anthranilate synthase component II: I8N54_08605.
(2) Anthranilate <=> N-(5-Phospho-D-ribosyl)anthranilate. N-(5-Phospho-D-ribosyl)anthranilate + Diphosphate <=> Anthranilate + 5-Phospho-alpha-D-ribose 1-diphosphate (R01073, EC 2.4.2.18). Catalysed by anthranilate phosphoribosyltransferase: trpD (I8N54_08600).
(3) N-(5-Phospho-D-ribosyl)anthranilate <=> 1-(2-Carboxyphenylamino)-1-deoxy-D-ribulose 5-phosphate (R03509, EC 5.3.1.24). Catalysed by phosphoribosylanthranilate isomerase: I8N54_16260.
(4) 1-(2-Carboxyphenylamino)-1-deoxy-D-ribulose 5-phosphate <=> Indoleglycerol phosphate. 1-(2-Carboxyphenylamino)-1-deoxy-D-ribulose 5-phosphate <=> Indoleglycerol phosphate + CO2 + H2O (R03508, EC 4.1.1.48). Catalysed by indole-3-glycerol phosphate synthase: trpC (I8N54_08595).
(5) Indoleglycerol phosphate <=> L-Tryptophan. L-Serine + Indoleglycerol phosphate <=> L-Tryptophan + D-Glyceraldehyde 3-phosphate + H2O (R02722, EC 4.2.1.20). Catalysed by tryptophan synthase alpha chain: I8N54_02660; tryptophan synthase beta chain: trpB (I8N54_16255).

Ornithine biosynthesis, glutamate => ornithine (module M00028, complete in this genome):
(1) L-Glutamate <=> N-Acetyl-L-glutamate. Acetyl-CoA + L-Glutamate <=> CoA + N-Acetyl-L-glutamate (R00259, EC 2.3.1.1). Catalysed by glutamate N-acetyltransferase / amino-acid N-acetyltransferase: argJ (I8N54_19345); N-acetylglutamate synthase: I8N54_17875.
(2) N-Acetyl-L-glutamate <=> N-Acetyl-L-glutamate 5-phosphate. ATP + N-Acetyl-L-glutamate <=> ADP + N-Acetyl-L-glutamate 5-phosphate (R02649, EC 2.7.2.8). Catalysed by acetylglutamate kinase: argB (I8N54_01985).
(3) N-Acetyl-L-glutamate 5-phosphate <=> N-Acetyl-L-glutamate 5-semialdehyde. N-Acetyl-L-glutamate 5-semialdehyde + Orthophosphate + NADP+ <=> N-Acetyl-L-glutamate 5-phosphate + NADPH + H+ (R03443, EC 1.2.1.38). Catalysed by N-acetyl-gamma-glutamyl-phosphate reductase: I8N54_08515.
(4) N-Acetyl-L-glutamate 5-semialdehyde <=> N-Acetylornithine. N-Acetylornithine + 2-Oxoglutarate <=> N-Acetyl-L-glutamate 5-semialdehyde + L-Glutamate (R02283, EC 2.6.1.11). Catalysed by acetylornithine/N-succinyldiaminopimelate aminotransferase: I8N54_16580.
(5) N-Acetylornithine <=> L-Ornithine. N-Acetylornithine + H2O <=> Acetate + L-Ornithine (R00669, EC 3.5.1.16). Catalysed by acetylornithine deacetylase: argE (I8N54_14770), argE (I8N54_16535). Alternatively: N-Acetylornithine + L-Glutamate <=> L-Ornithine + N-Acetyl-L-glutamate (R02282, EC 2.3.1.35). Catalysed by glutamate N-acetyltransferase / amino-acid N-acetyltransferase: argJ.

Pyrimidine degradation, uracil => beta-alanine, thymine => 3-aminoisobutanoate (module M00046, complete in this genome):
(1) Uracil <=> 5,6-Dihydrouracil. 5,6-Dihydrouracil + NAD+ <=> Uracil + NADH + H+ (R00977, EC 1.3.1.1). Catalysed by dihydropyrimidine dehydrogenase (NAD+) subunit PreT: I8N54_18850; dihydropyrimidine dehydrogenase (NAD+) subunit PreA: preA (I8N54_18860).
(2) 5,6-Dihydrouracil <=> 3-Ureidopropionate. 5,6-Dihydrouracil + H2O <=> 3-Ureidopropionate (R02269, EC 3.5.2.2). Catalysed by dihydropyrimidinase: hydA (I8N54_18905).
(3) 3-Ureidopropionate <=> beta-Alanine. 3-Ureidopropionate + H2O <=> beta-Alanine + CO2 + Ammonia (R00905, EC 3.5.1.6). Catalysed by beta-ureidopropionase / N-carbamoyl-L-amino-acid hydrolase: I8N54_00800, I8N54_18920.
(4) New starting compound: Thymine <=> (R)-5,6-Dihydrothymine. (R)-5,6-Dihydrothymine + NAD+ <=> Thymine + NADH + H+ (R11026, EC 1.3.1.1). Catalysed by dihydropyrimidine dehydrogenase (NAD+) subunit PreT: I8N54_18850; dihydropyrimidine dehydrogenase (NAD+) subunit PreA: preA.
(5) (R)-5,6-Dihydrothymine <=> (R)-3-Ureidoisobutyrate. (R)-5,6-Dihydrothymine + H2O <=> (R)-3-Ureidoisobutyrate (R03055, EC 3.5.2.2). Catalysed by dihydropyrimidinase: hydA.
(6) (R)-3-Ureidoisobutyrate <=> (R)-3-Amino-2-methylpropanoate. (R)-3-Ureidoisobutyrate + H2O <=> (R)-3-Amino-2-methylpropanoate + CO2 + Ammonia (R04666, EC 3.5.1.6). Catalysed by beta-ureidopropionase / N-carbamoyl-L-amino-acid hydrolase: I8N54_00800, I8N54_18920.

Adenine ribonucleotide degradation, AMP => Urate (module M00958, complete in this genome):
(1) AMP <=> IMP. Reaction R00181. No gene is listed for this step.
(2) IMP <=> Inosine. IMP + H2O <=> Inosine + Orthophosphate (R01126, EC 3.1.3.5). Catalysed by 5'/3'-nucleotidase: surE (I8N54_05895); 5'-nucleotidase / UDP-sugar diphosphatase: I8N54_03660.
(3) From the substrate of step 1: AMP <=> Adenosine. AMP + H2O <=> Adenosine + Orthophosphate (R00183, EC 3.1.3.5). Catalysed by 5'/3'-nucleotidase: surE; 5'-nucleotidase / UDP-sugar diphosphatase: I8N54_03660.
(4) Adenosine <=> Inosine. Adenosine + H2O <=> Inosine + Ammonia (R01560, EC 3.5.4.4). Catalysed by adenosine deaminase: I8N54_01685; purine-nucleoside/S-methyl-5'-thioadenosine phosphorylase / adenosine deaminase: pgeF (I8N54_04140).
(5) Inosine <=> Hypoxanthine. Inosine + Orthophosphate <=> Hypoxanthine + alpha-D-Ribose 1-phosphate (R01863, EC 2.4.2.1). Catalysed by purine-nucleoside phosphorylase: I8N54_16780; purine-nucleoside phosphorylase: deoD (I8N54_16830); purine-nucleoside/S-methyl-5'-thioadenosine phosphorylase / adenosine deaminase: pgeF.
(6) Hypoxanthine <=> Xanthine. Hypoxanthine + NAD+ + H2O <=> Xanthine + NADH + H+ (R01768, EC 1.17.1.4). Catalysed by xanthine dehydrogenase YagR molybdenum-binding subunit: I8N54_07165, I8N54_18310; xanthine dehydrogenase YagS FAD-binding subunit: I8N54_07160, I8N54_18315; xanthine dehydrogenase small subunit: xdhA (I8N54_15115); xanthine dehydrogenase large subunit: xdhB (I8N54_15120); xanthine dehydrogenase YagT iron-sulfur-binding subunit: I8N54_07155, I8N54_18320.
(7) Xanthine <=> Urate. Xanthine + NAD+ + H2O <=> Urate + NADH + H+ (R02103, EC 1.17.1.4). Catalysed by xanthine dehydrogenase YagR molybdenum-binding subunit: I8N54_07165, I8N54_18310; xanthine dehydrogenase YagS FAD-binding subunit: I8N54_07160, I8N54_18315; xanthine dehydrogenase small subunit: xdhA; xanthine dehydrogenase large subunit: xdhB; xanthine dehydrogenase YagT iron-sulfur-binding subunit: I8N54_07155, I8N54_18320.

Guanine ribonucleotide biosynthesis, IMP => GDP,GTP (module M00050, complete in this genome):
(1) IMP <=> Xanthosine 5'-phosphate. IMP + NAD+ + H2O <=> Xanthosine 5'-phosphate + NADH + H+ (R01130, EC 1.1.1.205). Catalysed by IMP dehydrogenase: guaB (I8N54_08485).
(2) Xanthosine 5'-phosphate <=> GMP. ATP + Xanthosine 5'-phosphate + Ammonia <=> AMP + Diphosphate + GMP (R01230, EC 6.3.5.2). Catalysed by GMP synthase (glutamine-hydrolysing): guaA (I8N54_09795), I8N54_10865. Alternatively: ATP + Xanthosine 5'-phosphate + L-Glutamine + H2O <=> AMP + Diphosphate + GMP + L-Glutamate (R01231, EC 6.3.5.2). Catalysed by GMP synthase (glutamine-hydrolysing): guaA, I8N54_10865.
(3) GMP <=> GDP. ATP + GMP <=> ADP + GDP (R00332, EC 2.7.4.8). Catalysed by guanylate kinase: gmk (I8N54_09385).
(4) GDP <=> GTP. ATP + GDP <=> ADP + GTP (R00330, EC 2.7.4.6). Catalysed by nucleoside-diphosphate kinase: ndk (I8N54_11120).

Pyrimidine ribonucleotide biosynthesis, UMP => UDP/UTP,CDP/CTP (module M00052, complete in this genome):
(1) UMP <=> UDP. ATP + UMP <=> ADP + UDP (R00158, EC 2.7.4.22). Catalysed by uridylate kinase: I8N54_08215.
(2) UDP <=> UTP. ATP + UDP <=> ADP + UTP (R00156, EC 2.7.4.6). Catalysed by nucleoside-diphosphate kinase: ndk.
(3) UTP <=> CTP. ATP + UTP + Ammonia <=> ADP + Orthophosphate + CTP (R00571, EC 6.3.4.2). Catalysed by CTP synthase: I8N54_13765. Alternatively: ATP + UTP + L-Glutamine + H2O <=> ADP + Orthophosphate + CTP + L-Glutamate (R00573, EC 6.3.4.2). Catalysed by CTP synthase: I8N54_13765.
(4) CTP <=> CDP. ATP + CDP <=> ADP + CTP (R00570, EC 2.7.4.6). Catalysed by nucleoside-diphosphate kinase: ndk.

Ectoine biosynthesis, aspartate => ectoine (module M00033, complete in this genome):
(1) L-Aspartate <=> 4-Phospho-L-aspartate. Reaction R00480 (I8N54_03695, I8N54_04315), as in step 1 of module M00016.
(2) 4-Phospho-L-aspartate <=> L-Aspartate 4-semialdehyde. Reaction R02291 (I8N54_18425), as in step 2 of module M00016.
(3) L-Aspartate 4-semialdehyde <=> L-2,4-Diaminobutanoate. L-Glutamate + L-Aspartate 4-semialdehyde <=> 2-Oxoglutarate + L-2,4-Diaminobutanoate (R06977, EC 2.6.1.76). Catalysed by diaminobutyrate-2-oxoglutarate transaminase: ectB (I8N54_04325); L-2,4-diaminobutyrate transaminase: I8N54_17320.
(4) L-2,4-Diaminobutanoate <=> N(gamma)-Acetyldiaminobutyrate. L-2,4-Diaminobutanoate + Acetyl-CoA <=> N(gamma)-Acetyldiaminobutyrate + CoA (R06978, EC 2.3.1.178). Catalysed by L-2,4-diaminobutyric acid acetyltransferase: ectA (I8N54_04330).
(5) N(gamma)-Acetyldiaminobutyrate <=> Ectoine. N(gamma)-Acetyldiaminobutyrate <=> H2O + Ectoine (R06979, EC 4.2.1.108). Catalysed by L-ectoine synthase: I8N54_04320.

Glucuronate degradation, glucuronate => pyruvate + glyceraldehyde-3P (module M00061, complete in this genome):
(1) D-Glucuronate <=> D-Fructuronate (R01482, EC 5.3.1.12). Catalysed by glucuronate isomerase: uxaC (I8N54_18370).
(2) D-Fructuronate <=> D-Mannonate. D-Mannonate + NAD+ <=> D-Fructuronate + NADH + H+ (R02454, EC 1.1.1.57). Catalysed by fructuronate reductase: I8N54_18375.
(3) D-Mannonate <=> 2-Dehydro-3-deoxy-D-gluconate. D-Mannonate <=> 2-Dehydro-3-deoxy-D-gluconate + H2O (R05606, EC 4.2.1.8). Catalysed by mannonate dehydratase: uxuA (I8N54_15545); mannonate dehydratase: I8N54_16450.
(4) 2-Dehydro-3-deoxy-D-gluconate <=> 2-Dehydro-3-deoxy-6-phospho-D-gluconate. ATP + 2-Dehydro-3-deoxy-D-gluconate <=> ADP + 2-Dehydro-3-deoxy-6-phospho-D-gluconate (R01541, EC 2.7.1.45). Catalysed by 2-dehydro-3-deoxygluconokinase: I8N54_18365.
(5) 2-Dehydro-3-deoxy-6-phospho-D-gluconate <=> Pyruvate + D-Glyceraldehyde 3-phosphate. 2-Dehydro-3-deoxy-6-phospho-D-gluconate <=> D-Glyceraldehyde 3-phosphate + Pyruvate (R05605, EC 4.1.2.14). Catalysed by 2-dehydro-3-deoxyphosphogluconate aldolase / (4S)-4-hydroxy-2-oxoglutarate aldolase: eda (I8N54_07580).

Histidine degradation, histidine => N-formiminoglutamate => glutamate (module M00045, complete in this genome):
(1) L-Histidine <=> Urocanate. L-Histidine <=> Urocanate + Ammonia (R01168, EC 4.3.1.3). Catalysed by histidine ammonia-lyase: hutH (I8N54_06495).
(2) Urocanate <=> 4-Imidazolone-5-propanoate. 4-Imidazolone-5-propanoate <=> Urocanate + H2O (R02914, EC 4.2.1.49). Catalysed by urocanate hydratase: I8N54_06485.
(3) 4-Imidazolone-5-propanoate <=> N-Formimino-L-glutamate. 4-Imidazolone-5-propanoate + H2O <=> N-Formimino-L-glutamate (R02288, EC 3.5.2.7). Catalysed by imidazolonepropionase: I8N54_06500.
(4) N-Formimino-L-glutamate <=> N-Formyl-L-glutamate. N-Formimino-L-glutamate + H2O <=> N-Formyl-L-glutamate + Ammonia (R02286, EC 3.5.3.13). Catalysed by formimidoylglutamate deiminase: I8N54_06505.
(5) N-Formyl-L-glutamate <=> L-Glutamate. N-Formyl-L-glutamate + H2O <=> Formate + L-Glutamate (R00525, EC 3.5.1.68). Catalysed by N-formylglutamate deformylase: hutG (I8N54_06490).

Coenzyme A biosynthesis, pantothenate => CoA (module M00120, complete in this genome):
(1) Pantothenate <=> D-4'-Phosphopantothenate. ATP + Pantothenate <=> ADP + D-4'-Phosphopantothenate (R03018, EC 2.7.1.33). Catalysed by type III pantothenate kinase: I8N54_06415.
(2) D-4'-Phosphopantothenate <=> (R)-4'-Phosphopantothenoyl-L-cysteine. CTP + D-4'-Phosphopantothenate + L-Cysteine <=> CMP + Diphosphate + (R)-4'-Phosphopantothenoyl-L-cysteine (R04231, EC 6.3.2.5). Catalysed by phosphopantothenoylcysteine decarboxylase / phosphopantothenate---cysteine ligase: coaBC (I8N54_15280).
(3) (R)-4'-Phosphopantothenoyl-L-cysteine <=> Pantetheine 4'-phosphate. (R)-4'-Phosphopantothenoyl-L-cysteine <=> Pantetheine 4'-phosphate + CO2 (R03269, EC 4.1.1.36). Catalysed by phosphopantothenoylcysteine decarboxylase / phosphopantothenate---cysteine ligase: coaBC.
(4) Pantetheine 4'-phosphate <=> Dephospho-CoA. ATP + Pantetheine 4'-phosphate <=> Diphosphate + Dephospho-CoA (R03035, EC 2.7.7.3). Catalysed by pantetheine-phosphate adenylyltransferase: coaD (I8N54_07985).
(5) Dephospho-CoA <=> CoA. ATP + Dephospho-CoA <=> ADP + CoA (R00130, EC 2.7.1.24). Catalysed by dephospho-CoA kinase: I8N54_18705.

Galactonate degradation, De Ley-Doudoroff pathway, galactonate => glycerate-3P (module M00552, complete in this genome):
(1) D-Galactonate <=> 2-Dehydro-3-deoxy-D-galactonate. D-Galactonate <=> 2-Dehydro-3-deoxy-D-galactonate + H2O (R03033, EC 4.2.1.6). Catalysed by galactonate dehydratase: I8N54_02740, I8N54_15615, I8N54_18865.
(2) 2-Dehydro-3-deoxy-D-galactonate <=> 2-Dehydro-3-deoxy-6-phospho-D-galactonate. ATP + 2-Dehydro-3-deoxy-D-galactonate <=> ADP + 2-Dehydro-3-deoxy-6-phospho-D-galactonate (R03387, EC 2.7.1.58). Catalysed by 2-dehydro-3-deoxygalactonokinase: I8N54_16555.
(3) 2-Dehydro-3-deoxy-6-phospho-D-galactonate <=> D-Glyceraldehyde 3-phosphate. 2-Dehydro-3-deoxy-6-phospho-D-galactonate <=> Pyruvate + D-Glyceraldehyde 3-phosphate (R01064, EC 4.1.2.21). Catalysed by 2-dehydro-3-deoxyphosphogalactonate aldolase: I8N54_16560.
(4) D-Glyceraldehyde 3-phosphate <=> 3-Phospho-D-glyceroyl phosphate. Reaction R01061 (gap), as in step 6 of module M00001.
(5) 3-Phospho-D-glyceroyl phosphate <=> 3-Phospho-D-glycerate. Reaction R01512 (I8N54_10280), as in step 7 of module M00001.

Molybdenum cofactor biosynthesis, GTP => molybdenum cofactor (module M00880, complete in this genome):
(1) GTP <=> (8S)-3',8-Cyclo-7,8-dihydroguanosine 5'-triphosphate. GTP + S-Adenosyl-L-methionine + Reduced acceptor <=> (8S)-3',8-Cyclo-7,8-dihydroguanosine 5'-triphosphate + 5'-Deoxyadenosine + L-Methionine + Acceptor (R09394, EC 4.1.99.22). Catalysed by GTP 3',8-cyclase: moaA (I8N54_06225).
(2) (8S)-3',8-Cyclo-7,8-dihydroguanosine 5'-triphosphate <=> Precursor Z. (8S)-3',8-Cyclo-7,8-dihydroguanosine 5'-triphosphate + H2O <=> Precursor Z + Diphosphate (R11372, EC 4.6.1.17). Catalysed by cyclic pyranopterin monophosphate synthase: moaC (I8N54_08590).
(3) Precursor Z <=> Molybdopterin. Precursor Z + 2 Thiocarboxy-[sulfur-carrier protein] <=> Molybdopterin + 2 Sulfur-carrier protein (R09395, EC 2.8.1.12). Catalysed by molybdopterin synthase catalytic subunit: I8N54_17495.
(4) Molybdopterin <=> Adenylated molybdopterin. ATP + Molybdopterin <=> Diphosphate + Adenylated molybdopterin (R09726, EC 2.7.7.75). Catalysed by molybdopterin adenylyltransferase: moaB (I8N54_01260).
(5) Adenylated molybdopterin <=> Molybdoenzyme molybdenum cofactor. Adenylated molybdopterin + Molybdate <=> Molybdoenzyme molybdenum cofactor + AMP + H2O (R09735, EC 2.10.1.1). Catalysed by molybdopterin molybdotransferase: I8N54_01200, I8N54_08585.

Adenine ribonucleotide biosynthesis, IMP => ADP,ATP (module M00049, complete in this genome):
(1) IMP <=> N6-(1,2-Dicarboxyethyl)-AMP. GTP + IMP + L-Aspartate <=> GDP + Orthophosphate + N6-(1,2-Dicarboxyethyl)-AMP (R01135, EC 6.3.4.4). Catalysed by adenylosuccinate synthase: I8N54_13750.
(2) N6-(1,2-Dicarboxyethyl)-AMP <=> AMP. N6-(1,2-Dicarboxyethyl)-AMP <=> Fumarate + AMP (R01083, EC 4.3.2.2). Catalysed by adenylosuccinate lyase: I8N54_06825.
(3) AMP <=> ADP. ATP + AMP <=> 2 ADP (R00127, EC 2.7.4.3). Catalysed by adenylate kinase: I8N54_01885.
(4) ADP <=> ATP. ATP + NDP <=> ADP + Nucleoside triphosphate (R00331, EC 2.7.4.6). Catalysed by nucleoside-diphosphate kinase: ndk.

Leucine biosynthesis, 2-oxoisovalerate => 2-oxoisocaproate (module M00432, complete in this genome):
(1) 3-Methyl-2-oxobutanoic acid + Acetyl-CoA <=> alpha-Isopropylmalate. alpha-Isopropylmalate + CoA <=> Acetyl-CoA + 3-Methyl-2-oxobutanoic acid + H2O (R01213, EC 2.3.3.13). Catalysed by 2-isopropylmalate synthase: I8N54_08385, I8N54_16375.
(2) alpha-Isopropylmalate => (2R,3S)-3-Isopropylmalate. alpha-Isopropylmalate <=> 2-Isopropylmaleate + H2O (R03968, EC 4.2.1.33). Catalysed by 3-isopropylmalate/(R)-2-methylmalate dehydratase large subunit: leuC (I8N54_18225); 3-isopropylmalate/(R)-2-methylmalate dehydratase small subunit: leuD (I8N54_18230). Then: (2R,3S)-3-Isopropylmalate <=> 2-Isopropylmaleate + H2O (R04001, EC 4.2.1.33). Catalysed by 3-isopropylmalate/(R)-2-methylmalate dehydratase large subunit: leuC; 3-isopropylmalate/(R)-2-methylmalate dehydratase small subunit: leuD.
(3) (2R,3S)-3-Isopropylmalate <=> 4-Methyl-2-oxopentanoate. (2R,3S)-3-Isopropylmalate + NAD+ <=> (2S)-2-Isopropyl-3-oxosuccinate + NADH + H+ (R04426, EC 1.1.1.85). Catalysed by 3-isopropylmalate dehydrogenase: leuB (I8N54_18255). Then: 4-Methyl-2-oxopentanoate + CO2 <=> (2S)-2-Isopropyl-3-oxosuccinate (R01652). Non-enzymatic.

Fatty acid biosynthesis, initiation (module M00082, complete in this genome):
(1) Acetyl-CoA <=> Malonyl-CoA. ATP + Acetyl-CoA + HCO3- <=> ADP + Orthophosphate + Malonyl-CoA (R00742, EC 6.4.1.2). Catalysed by acetyl-CoA carboxylase, biotin carboxylase subunit: accC (I8N54_05595), accC (I8N54_14005); acetyl-CoA carboxylase carboxyl transferase subunit alpha: I8N54_16630; acetyl-CoA carboxylase carboxyl transferase subunit beta: I8N54_17915; acetyl-CoA carboxylase biotin carboxyl carrier protein: accB (I8N54_05600), I8N54_14000, I8N54_14010.
(2) Malonyl-CoA <=> Malonyl-[acyl-carrier protein]. Malonyl-CoA + Acyl-carrier protein <=> CoA + Malonyl-[acyl-carrier protein] (R01626, EC 2.3.1.39). Catalysed by [acyl-carrier-protein] S-malonyltransferase: fabD (I8N54_10455).
(3) From the substrate of step 1: Acetyl-CoA <=> Acetyl-[acyl-carrier protein]. Reaction R01624. No gene is listed for this step.
(4) Acetyl-[acyl-carrier protein] + Malonyl-[acyl-carrier protein] <=> Acetoacetyl-[acp]. Reaction R04355 (fabB, fabF), as in step 1 of module M00083.
- Alternative to steps 3-4: Acetyl-CoA + Malonyl-[acyl-carrier protein] <=> Acetoacetyl-[acp]. Acetyl-CoA + Malonyl-[acyl-carrier protein] <=> Acetoacetyl-[acp] + CoA + CO2 (R10707, EC 2.3.1.180). Catalysed by 3-oxoacyl-[acyl-carrier-protein] synthase III: I8N54_07195, I8N54_15015.

Glycogen biosynthesis, glucose-1P => glycogen/starch (module M00854, complete in this genome):
(1) D-Glucose 1-phosphate <=> UDP-glucose. UTP + D-Glucose 1-phosphate <=> Diphosphate + UDP-glucose (R00289, EC 2.7.7.9). Catalysed by UTP--glucose-1-phosphate uridylyltransferase: galU (I8N54_19125).
(2) UDP-glucose <=> Amylose. Reaction R00292. No gene is listed for this step.
(3) From the substrate of step 1: D-Glucose 1-phosphate <=> ADP-glucose. ATP + D-Glucose 1-phosphate <=> Diphosphate + ADP-glucose (R00948, EC 2.7.7.27). Catalysed by glucose-1-phosphate adenylyltransferase: glgC (I8N54_13875).
(4) ADP-glucose <=> Amylose. ADP-glucose + Amylose <=> ADP + Amylose (R02421, EC 2.4.1.21). Catalysed by starch synthase: glgA (I8N54_13880).
(5) Amylose <=> Starch (R02110, EC 2.4.1.18). Catalysed by 1,4-alpha-glucan branching enzyme: glgB (I8N54_13870).

Lipoic acid biosynthesis, plants and bacteria, octanoyl-ACP => dihydrolipoyl-E2/H (module M00881, complete in this genome):
(1) Octanoyl-[acp] <=> [Lipoyl-carrier protein E2]-N6-octanoyl-L-lysine. Octanoyl-[acp] + Lipoyl-carrier protein E2 <=> [Lipoyl-carrier protein E2]-N6-octanoyl-L-lysine + Acyl-carrier protein (R12427, EC 2.3.1.181). Catalysed by lipoyl(octanoyl) transferase: lipB (I8N54_14795).
(2) [Lipoyl-carrier protein E2]-N6-octanoyl-L-lysine <=> Enzyme N6-(dihydrolipoyl)lysine. [Lipoyl-carrier protein E2]-N6-octanoyl-L-lysine + [Fe-S] cluster scaffold protein carrying a [4Fe-4S]2+ cluster + 2 S-Adenosyl-L-methionine + 2 Reduced [2Fe-2S] ferredoxin + 8 H+ <=> Enzyme N6-(dihydrolipoyl)lysine + [Fe-S] cluster scaffold protein + 2 Hydrogen sulfide + 4 Fe2+ + 2 L-Methionine + 2 5'-Deoxyadenosine + 2 Oxidized [2Fe-2S] ferredoxin (R12423, EC 2.8.1.8). Catalysed by lipoyl synthase: lipA (I8N54_09755).
(3) From the substrate of step 1: Octanoyl-[acp] <=> [Glycine cleavage system H]-N6-octanoyl-L-lysine. Octanoyl-[acp] + Glycine cleavage system H <=> [Glycine cleavage system H]-N6-octanoyl-L-lysine + Acyl-carrier protein (R12428, EC 2.3.1.181). Catalysed by lipoyl(octanoyl) transferase: lipB.
(4) [Glycine cleavage system H]-N6-octanoyl-L-lysine <=> Dihydrolipoylprotein. [Glycine cleavage system H]-N6-octanoyl-L-lysine + [Fe-S] cluster scaffold protein carrying a [4Fe-4S]2+ cluster + 2 S-Adenosyl-L-methionine + 2 Reduced [2Fe-2S] ferredoxin + 8 H+ <=> Dihydrolipoylprotein + [Fe-S] cluster scaffold protein + 2 Hydrogen sulfide + 4 Fe2+ + 2 L-Methionine + 2 5'-Deoxyadenosine + 2 Oxidized [2Fe-2S] ferredoxin (R12424, EC 2.8.1.8). Catalysed by lipoyl synthase: lipA.

Guanine ribonucleotide degradation, GMP => Urate (module M00959, complete in this genome):
(1) GMP <=> Guanosine. GMP + H2O <=> Guanosine + Orthophosphate (R01227, EC 3.1.3.5). Catalysed by 5'/3'-nucleotidase: surE; 5'-nucleotidase / UDP-sugar diphosphatase: I8N54_03660.
(2) Guanosine <=> Guanine. Guanosine + Orthophosphate <=> Guanine + alpha-D-Ribose 1-phosphate (R02147, EC 2.4.2.1). Catalysed by purine-nucleoside phosphorylase: I8N54_16780; purine-nucleoside phosphorylase: deoD; purine-nucleoside/S-methyl-5'-thioadenosine phosphorylase / adenosine deaminase: pgeF.
(3) Guanine <=> Xanthine. Guanine + H2O <=> Xanthine + Ammonia (R01676, EC 3.5.4.3). Catalysed by guanine deaminase: guaD (I8N54_07240).
(4) Xanthine <=> Urate. Reaction R02103 (I8N54_07165, I8N54_18310, I8N54_07160, I8N54_18315, xdhA, xdhB, I8N54_07155, I8N54_18320), as in step 7 of module M00958.

Serine biosynthesis, glycerate-3P => serine (module M00020, complete in this genome):
(1) 3-Phospho-D-glycerate <=> 3-Phosphonooxypyruvate. 3-Phospho-D-glycerate + NAD+ <=> 3-Phosphonooxypyruvate + NADH + H+ (R01513, EC 1.1.1.95). Catalysed by D-3-phosphoglycerate dehydrogenase / 2-oxoglutarate reductase: I8N54_19640.
(2) 3-Phosphonooxypyruvate <=> O-Phospho-L-serine. O-Phospho-L-serine + 2-Oxoglutarate <=> 3-Phosphonooxypyruvate + L-Glutamate (R04173, EC 2.6.1.52). Catalysed by phosphoserine aminotransferase: I8N54_19645.
(3) O-Phospho-L-serine <=> L-Serine. O-Phospho-L-serine + H2O <=> L-Serine + Orthophosphate (R00582, EC 3.1.3.3). Catalysed by phosphoserine phosphatase: serB (I8N54_19650).

Proline biosynthesis, glutamate => proline (module M00015, complete in this genome):
(1) L-Glutamate <=> L-Glutamyl 5-phosphate. ATP + L-Glutamate <=> ADP + L-Glutamyl 5-phosphate (R00239, EC 2.7.2.11). Catalysed by glutamate 5-kinase: I8N54_08835.
(2) L-Glutamyl 5-phosphate <=> L-Glutamate 5-semialdehyde. L-Glutamate 5-semialdehyde + Orthophosphate + NADP+ <=> L-Glutamyl 5-phosphate + NADPH + H+ (R03313, EC 1.2.1.41). Catalysed by glutamate-5-semialdehyde dehydrogenase: I8N54_08845.
(3) L-Glutamate 5-semialdehyde <=> (S)-1-Pyrroline-5-carboxylate. L-Glutamate 5-semialdehyde <=> (S)-1-Pyrroline-5-carboxylate + H2O (R03314). Non-enzymatic.
(4) (S)-1-Pyrroline-5-carboxylate <=> L-Proline. L-Proline + NADP+ <=> (S)-1-Pyrroline-5-carboxylate + NADPH + H+ (R01251, EC 1.5.1.2). Catalysed by pyrroline-5-carboxylate reductase: I8N54_03085, I8N54_15825.

Propanoyl-CoA metabolism, propanoyl-CoA => succinyl-CoA (module M00741, complete in this genome):
(1) Propanoyl-CoA <=> (S)-Methylmalonyl-CoA. ATP + Propanoyl-CoA + HCO3- <=> ADP + Orthophosphate + (S)-Methylmalonyl-CoA (R01859, EC 6.4.1.3). Catalysed by propionyl-CoA carboxylase alpha subunit: I8N54_10810; propionyl-CoA carboxylase beta subunit: I8N54_10835.
